Bartonella_bacilliformis_KC583_SEED_model (yw595/SEED): NAD and NADP cofactor biosynthesis global
Organism: Bartonella bacilliformis KC583
6 reactions and 5 genes.

- PPi + Nicotinate ribonucleotide ⇌ H+ + PRPP + Niacin in the cytosol. Nicotinate D-ribonucleotide:pyrophosphate phosphoribosyltransferase (EC 2.4.2.11), encoded by peg.89.
- ATP + NAD ⇌ NADP + ADP in the cytosol. ATP:NAD+ 2'-phosphotransferase (EC 2.7.1.23), encoded by peg.293.
- ATP + Nicotinate ribonucleotide ⇌ PPi + Deamido-NAD in the cytosol. ATP:nicotinamide-nucleotide adenylyltransferase (EC 2.7.7.18), encoded by peg.371.
- ATP + NH3 + Deamido-NAD → NAD + PPi + AMP in the cytosol. Deamino-NAD+:ammonia ligase (AMP-forming) (EC 6.3.1.5, 6.3.5.1), encoded by peg.290.
- H2O + ATP + L-Glutamine + Deamido-NAD → NAD + PPi + AMP + L-Glutamate in the cytosol. Deamido-NAD+:L-glutamine amido-ligase (AMP-forming) (EC 6.3.5.1), encoded by peg.290.
- H2O + Nicotinamide → NH3 + Niacin in the cytosol. Nicotinamide amidohydrolase (EC 3.5.1.19, 3.5.1.4), encoded by peg.562.